# Cardiolipin Biosynthesis CL(i-12:0/15:0/17:0/20:0) (SMP0311485)

Organism: Mus musculus
Category: Metabolite Pathway / Metabolic

## Description
Cardiolipin (CL) is an important component of the inner mitochondrial membrane where it constitutes about 20% of the total lipid composition. It is essential for the optimal function of numerous enzymes that are involved in mitochondrial energy metabolism (Wikipedia). Cardiolipin biosynthesis occurs mainly in the mitochondria, but there also exists an alternative synthesis route for CDP-diacylglycerol that takes place in the endoplasmic reticulum. This second route may supplement this pathway. All membrane-localized enzymes are coloured dark green in the image. First, dihydroxyacetone phosphate (or glycerone phosphate) from glycolysis is used by the cytosolic enzyme glycerol-3-phosphate dehydrogenase [NAD(+)] to synthesize sn-glycerol 3-phosphate. Second, the mitochondrial outer membrane enzyme glycerol-3-phosphate acyltransferase esterifies an acyl-group to the sn-1 position of sn-glycerol 3-phosphate to form 1-acyl-sn-glycerol 3-phosphate (lysophosphatidic acid or LPA). Third, the enzyme 1-acyl-sn-glycerol-3-phosphate acyltransferase converts LPA into phosphatidic acid (PA or 1,2-diacyl-sn-glycerol 3-phosphate) by esterifying an acyl-group to the sn-2 position of the glycerol backbone. PA is then transferred to the inner mitochondrial membrane to continue cardiolipin synthesis. Fourth, magnesium-dependent phosphatidate cytidylyltransferase catalyzes the conversion of PA into CDP-diacylglycerol. Fifth, CDP-diacylglycerol--glycerol-3-phosphate 3-phosphatidyltransferase synthesizes phosphatidylglycerophosphate (PGP). Sixth, phosphatidylglycerophosphatase and protein-tyrosine phosphatase dephosphorylates PGP to form phosphatidylglycerol (PG). Last, cardiolipin synthase catalyzes the synthesis of cardiolipin by transferring a phosphatidyl group from a second CDP-diacylglycerol to PG. It requires a divalent metal cation cofactor.

## Reactions among these elements
1. Dihydroxyacetone phosphate + NADH => Glycerol 3-phosphate + NAD; catalyst: Glycerol-3-phosphate dehydrogenase [NAD(+)], cytoplasmic (Gpd1)
2. Isododecanoyl-CoA + Glycerol 3-phosphate => Coenzyme A + LysoPA(i-12:0/0:0); catalyst: Glycerol-3-phosphate acyltransferase

## Proteins
Glycerol-3-phosphate dehydrogenase [NAD(+)], cytoplasmic (Gpd1, P13707); Glycerol-3-phosphate dehydrogenase [NAD(+)], cytoplasmic (Gpd1, Q5DTS5); 1-Acyl-sn-glycerol-3-phosphate acyltransferase epsilon (Agpat5, Q9D1E8); 1-acyl-sn-glycerol-3-phosphate acyltransferase epsilon (Agpat5, Q8CGN6); Phosphatidate cytidylyltransferase 2 (Cds2, Q99L43); Phosphatidate cytidylyltransferase 2 (Cds2, Q6NSU1); CDP-diacylglycerol--glycerol-3-phosphate 3-phosphatidyltransferase, mitochondrial (Pgs1, Q8BHF7); CDP-diacylglycerol--glycerol-3-phosphate 3-phosphatidyltransferase, mitochondrial (Pgs1, Q8R4R7); Phosphatidylglycerophosphatase and protein-tyrosine phosphatase 1 (Ptpmt1, Q66GT5); Phosphatidylglycerophosphatase and protein-tyrosine phosphatase 1 (Ptpmt1, Q9D622); Glycerol-3-phosphate acyltransferase; Cardiolipin synthase

## Genes in the diagram
Gpam, Crls1

## Metabolites
Coenzyme A; Cytidine monophosphate; Cytidine triphosphate; Dihydroxyacetone phosphate; Glycerol 3-phosphate; Hydrogen Ion; Isododecanoyl-CoA; LysoPA(i-12:0/0:0); NAD; NADH; Pentadecanoyl-CoA; PG(16:0/16:0); Phosphate; Pyrophosphate; Water

## References
PMID 3027100, PMID 3755721, PMID 3015943, PMID 1721057, PMID 16682971, PMID 16141072